Reactions with no subsystem in an organism or community that the file does not name (part 1 of 3)
Subsystem of SRR22360842_bin.8 (ParkinsonLab/Chicken_microbiome), a genome-scale metabolic model of an organism or community that the file does not name. It holds 415 reactions and 37 genes.

1. ATP phosphohydrolase (polar-amino-acid-importing) (rxn05146_c0), EC 3.6.3.21
   H2O [cytosol] + ATP [cytosol] + L-Glutamate [extracellular space] => H+ [cytosol] + ADP [cytosol] + Phosphate [cytosol] + L-Glutamate [cytosol]
   Genes: k141_516_959_237 or k141_74434_4748_4029
   MetaNetX MNXR100299

2. Bacterial Gram-negative biomass reaction (bio1)
   34.9229 H2O + 40.1655 ATP + 0.145888 L-Methionine + 0.00394667 S-Adenosyl-L-methionine + 0.00394667 NAD + 0.00394667 NADP + 0.204843 L-Serine + 0.00394667 CoA + 0.249808 L-Glutamate + 0.249808 L-Glutamine + 0.487626 L-Alanine + 0.136423 UTP + 0.203371 GTP + 0.32575 L-Lysine + 0.228825 L-Aspartate + 0.228825 L-Asparagine + 0.00394667 TPP + 0.240815 L-Threonine + 0.581554 Glycine + 0.0869334 L-Cysteine + 0.00394667 Tetrahydrofolate + 0.00394667 10-Formyltetrahydrofolate + 0.280785 L-Arginine + 0.427672 L-Leucine + 0.00394667 Putrescine + 0.401692 L-Valine + 0.126317 CTP + 0.275789 L-Isoleucine + 0.0137989 Bactoprenyl diphosphate + 0.00394667 Heme + 0.00729432 Mn2+ + 0.00729432 Zn2+ + 0.0899311 L-Histidine + 0.209839 L-Proline + 0.00729432 Co2+ + 0.00729432 fe3 + 0.00394667 ACP + 0.00729432 Ca2+ + 0.00729432 Cu2+ + 0.00729432 Fe2+ + 0.00729432 K+ + 0.00394667 GSH + 0.00729432 Cl- + 0.00729432 Mg + 0.0246833 dATP + 0.025486 dCTP + 0.025486 dGTP + 0.0246833 TTP + 0.175865 L-Phenylalanine + 0.0539586 L-Tryptophan + 0.1309 L-Tyrosine + 0.00729432 Sulfate + 0.00394667 FAD + 0.00394667 Spermidine + 0.00394667 5-Methyltetrahydrofolate + 0.00394667 Pyridoxal phosphate + 0.00394667 Riboflavin + 0.00394667 Calomide + 0.00394667 Siroheme + 0.0104045 Phosphatidylglycerol dioctadecanoyl + 0.0104045 Stearoylcardiolipin (B. subtilis) + 0.0104045 Diisoheptadecanoylphosphatidylglycerol + 0.0104045 Isoheptadecanoylcardiolipin (B. subtilis) + 0.0104045 Dianteisoheptadecanoylphosphatidylglycerol + 0.0104045 Anteisoheptadecanoylcardiolipin (B. subtilis) + 0.0104045 phosphatidylethanolamine dioctadecanoyl + 0.0104045 Dianteisoheptadecanoylphosphatidylethanolamine + 0.0104045 Diisoheptadecanoylphosphatidylethanolamine + 0.0137989 core oligosaccharide lipid A + 0.0137989 Peptidoglycan polymer (n subunits) => 40 H+ + 40 ADP + 39.9927 Phosphate + 0.731926 PPi + 0.00394667 apo-ACP + 0.00394667 Dimethylbenzimidazole + 0.00394667 Cobinamide + 0.0137989 Peptidoglycan polymer (n-1 subunits) + Biomass  (cytosol)

3. Nicotinate-nucleotide:dimethylbenzimidazole phospho-D-ribosyltransferase (rxn02897_c0), EC 2.4.2.21
   Dimethylbenzimidazole + Nicotinate ribonucleotide <=> H+ + Niacin + alpha-Ribazole 5'-phosphate  (cytosol)
   KEGG R04148; MetaNetX MNXR101979

4. Nicotinate D-ribonucleotide:diphosphate phosphoribosyltransferase (rxn01265_c0), EC 6.3.4.21, 2.4.2.11
   PRPP + Niacin => PPi + Nicotinate ribonucleotide  (cytosol)

5. ATP:nicotinamide-nucleotide adenylyltransferase (rxn02155_c0), EC 2.7.7.18
   ATP + Nicotinate ribonucleotide <=> PPi + Deamido-NAD  (cytosol)
   KEGG R03005; MetaNetX MNXR101978

6. deamido-NAD+:ammonia ligase (AMP-forming) (rxn00138_c0), EC 6.3.1.5
   ATP + NH3 + Deamido-NAD => 2 H+ + PPi + AMP + NAD  (cytosol)
   KEGG R00189; MetaNetX MNXR101897

7. alpha-ribazole 5-phosphate phosphatase (rxn03150_c0), EC 3.1.3.73
   H2O + alpha-Ribazole 5'-phosphate => Phosphate + alpha-Ribazole  (cytosol)
   KEGG R04594; MetaNetX MNXR104116

8. Adenosylcobalamin 5'-phosphate synthase (rxn03538_c0), EC 2.7.8.26
   alpha-Ribazole + Adenosylcobinamide-GDP <=> H+ + GMP + Calomide  (cytosol)
   KEGG R05223; MetaNetX MNXR95469

9. ATP:GMP phosphotransferase (rxn00239_c0), EC 2.7.4.8
   H+ + ATP + GMP <=> ADP + GDP  (cytosol)
   KEGG R00332; MetaNetX MNXR100144

10. Guanosine 5'-monophosphate phosphohydrolase (rxn00913_c0), EC 3.1.3.5
   H2O + GMP => Phosphate + Guanosine  (cytosol)
   KEGG R01227; MetaNetX MNXR100381

11. Guanosine ion-coupled transport (rxn05204_c0)
   H+ [extracellular space] + Guanosine [extracellular space] <=> H+ [cytosol] + Guanosine [cytosol]

12. ATP:cobinamide Cobeta-adenosyltransferase (rxn05029_c0), EC 2.5.1.17
   ATP + Cobinamide <=> Adenosyl cobinamide + Triphosphate  (cytosol)

13. adenylate kinase (Inorganic triphosphate) (rxn10052_c0)
   H+ + AMP + Triphosphate <=> ADP + PPi  (cytosol)

14. rxn04413 (rxn04413_c0), EC 2.7.1.156
   GTP + Adenosyl cobinamide => H+ + GDP + Adenosyl cobinamide phosphate  (cytosol)
   KEGG R06558; MetaNetX MNXR110348

15. Adenosyl cobinamide phosphate guanyltransferase (rxn03537_c0), EC 2.7.7.62
   GTP + Adenosyl cobinamide phosphate <=> PPi + Adenosylcobinamide-GDP  (cytosol)
   KEGG R05222; MetaNetX MNXR95216

16. CoA:apo-[acyl-carrier-protein] pantetheinephosphotransferase (rxn06023_c0), EC 2.7.8.7
   CoA + apo-ACP <=> H+ + ACP + Adenosine 3-5-bisphosphate  (cytosol)

17. Adenosine 3',5'-bisphosphate 3'-phosphohydrolase (rxn00137_c0), EC 3.1.3.7
   H2O + Adenosine 3-5-bisphosphate => Phosphate + AMP  (cytosol)
   KEGG R00188; MetaNetX MNXR96321

18. glycerol-3-phosphate acyltransferase (C14:0) (rxn08547_c0), EC 2.3.1.15
   Glycerol-3-phosphate + Myristoyl-ACP <=> ACP + 1-tetradecanoyl-sn-glycerol 3-phosphate  (cytosol)
   MetaNetX MNXR120583

19. Lysophospholipase L1 (2-acylglycerophosphotidate, n-C14:0) (periplasm) (rxn08797_c0), EC 3.1.1.5
   H2O + 1-tetradecanoyl-sn-glycerol 3-phosphate <=> H+ + Glycerol-3-phosphate + Myristic acid  (cytosol)

20. Phosphatidylglycerol synthase (n-C18:0) (rxn09113_c0), EC 2.7.8.5
   Glycerol-3-phosphate + CDP-1,2-dioctadecanoylglycerol => CMP + Phosphatidylglycerophosphate dioctadecanoyl  (cytosol)

21. phosphatidylglycerol phosphate phosphatase (n-C18:0) (rxn09106_c0), EC 3.1.3.27
   H2O + Phosphatidylglycerophosphate dioctadecanoyl => H+ + Phosphate + Phosphatidylglycerol dioctadecanoyl  (cytosol)

22. stearoyl-cardiolipin synthase (rxn10336_c0)
   2 Phosphatidylglycerol dioctadecanoyl <=> Glycerol + Stearoylcardiolipin (B. subtilis)  (cytosol)

23. glycerol transport in/out via diffusion reversible (rxn05581_c0)
   Glycerol [cytosol] <=> Glycerol [extracellular space]
   MetaNetX MNXR100343

24. isoheptadecanoyl-cardiolipin synthase (rxn10337_c0)
   2 Diisoheptadecanoylphosphatidylglycerol <=> Glycerol + Isoheptadecanoylcardiolipin (B. subtilis)  (cytosol)

25. anteisoheptadecanoyl-cardiolipin synthase (rxn10338_c0)
   2 Dianteisoheptadecanoylphosphatidylglycerol <=> Glycerol + Anteisoheptadecanoylcardiolipin (B. subtilis)  (cytosol)

26. acyl-CoA:sn-glycerol-3-phosphate 1-O-acyltransferase (rxn10204_c0), EC 2.3.1.15
   Glycerol-3-phosphate + strcoa => CoA + 1-octadecanoyl-sn-glycerol 3-phosphate  (cytosol)

27. stearoyl-1-acylglycerol-3-phosphate O-acyltransferase (rxn10213_c0), EC 2.3.1.51
   H+ + strcoa + 1-octadecanoyl-sn-glycerol 3-phosphate => CoA + 1,2-dioctadecanoyl-sn-glycerol 3-phosphate  (cytosol)

28. CDP-diacylglycerol synthetase (n-C18:0) (rxn08311_c0), EC 2.7.7.41
   CTP + 1,2-dioctadecanoyl-sn-glycerol 3-phosphate => H+ + PPi + CDP-1,2-dioctadecanoylglycerol  (cytosol)

29. Phosphatidylserine syntase (n-C18:0) (rxn09210_c0), EC 2.7.8.8
   L-Serine + CDP-1,2-dioctadecanoylglycerol => 2 H+ + CMP + phosphatidylserine dioctadecanoyl  (cytosol)

30. Phosphatidylserine decarboxylase (n-C18:0) (rxn09202_c0), EC 4.1.1.65
   2 H+ + phosphatidylserine dioctadecanoyl => CO2 + phosphatidylethanolamine dioctadecanoyl  (cytosol)

31. isoheptadecanoyl-glycerol-3-phosphate O-acyltransferase (rxn10205_c0), EC 2.3.1.15
   Glycerol-3-phosphate + fa11coa => CoA + 1-isoheptadecanoyl-sn-glycerol 3-phosphate  (cytosol)

32. isoheptadecanoyl-1-acylglycerol-3-phosphate O-acyltransferase (rxn10214_c0), EC 2.3.1.51
   fa11coa + 1-isoheptadecanoyl-sn-glycerol 3-phosphate => H+ + CoA + 1,2-diisoheptadecanoyl-sn-glycerol 3-phosphate  (cytosol)

33. isoheptadecanoyl-phosphatidate cytidylyltransferase (rxn10220_c0), EC 2.7.7.41
   CTP + 1,2-diisoheptadecanoyl-sn-glycerol 3-phosphate <=> H+ + PPi + CDP-1,2-diisoheptadecanoylglycerol  (cytosol)

34. isoheptadecanoyl-CDPdiacylglycerol-serine O-phosphatidyltransferase (rxn10226_c0), EC 2.7.8.8
   L-Serine + CDP-1,2-diisoheptadecanoylglycerol => 2 H+ + CMP + Diisoheptadecanoylphosphatidylserine  (cytosol)

35. isoheptadecanoyl-phosphatidylserine decarboxylase (rxn10232_c0), EC 4.1.1.65
   2 H+ + Diisoheptadecanoylphosphatidylserine <=> CO2 + Diisoheptadecanoylphosphatidylethanolamine  (cytosol)

36. isoheptadecanoyl-CDPdiacylglycerol:sn-glycerol-3-phosphate 3-phosphatidyltransferase (rxn10259_c0), EC 2.7.8.5
   Glycerol-3-phosphate + CDP-1,2-diisoheptadecanoylglycerol <=> CMP + Diisoheptadecanoylphosphatidylglycerophosphate  (cytosol)

37. isoheptadecanoyl-Phosphatidylglycerophosphate phosphohydrolase (rxn10265_c0), EC 3.1.3.27
   H2O + Diisoheptadecanoylphosphatidylglycerophosphate => H+ + Phosphate + Diisoheptadecanoylphosphatidylglycerol  (cytosol)

38. anteisoheptadecanoyl-glycerol-3-phosphate O-acyltransferase (rxn10206_c0), EC 2.3.1.15
   Glycerol-3-phosphate + fa12coa => CoA + 1-anteisoheptadecanoyl-sn-glycerol 3-phosphate  (cytosol)

39. anteisoheptadecanoyl-1-acylglycerol-3-phosphate O-acyltransferase (rxn10215_c0), EC 2.3.1.51
   fa12coa + 1-anteisoheptadecanoyl-sn-glycerol 3-phosphate => H+ + CoA + 1,2-dianteisoheptadecanoyl-sn-glycerol 3-phosphate  (cytosol)

40. anteisoheptadecanoyl-phosphatidate cytidylyltransferase (rxn10221_c0), EC 2.7.7.41
   CTP + 1,2-dianteisoheptadecanoyl-sn-glycerol 3-phosphate <=> H+ + PPi + CDP-1,2-dianteisoheptadecanoylglycerol  (cytosol)

41. anteisoheptadecanoyl-CDPdiacylglycerol-serine O-phosphatidyltransferase (rxn10227_c0), EC 2.7.8.8
   L-Serine + CDP-1,2-dianteisoheptadecanoylglycerol => 2 H+ + CMP + Dianteisoheptadecanoylphosphatidylserine  (cytosol)

42. anteisoheptadecanoyl-phosphatidylserine decarboxylase (rxn10233_c0), EC 4.1.1.65
   2 H+ + Dianteisoheptadecanoylphosphatidylserine <=> CO2 + Dianteisoheptadecanoylphosphatidylethanolamine  (cytosol)

43. anteisoheptadecanoyl-CDPdiacylglycerol:sn-glycerol-3-phosphate 3-phosphatidyltransferase (rxn10260_c0), EC 2.7.8.5
   Glycerol-3-phosphate + CDP-1,2-dianteisoheptadecanoylglycerol <=> CMP + Dianteisoheptadecanoylphosphatidylglycerophosphate  (cytosol)

44. anteisoheptadecanoyl-Phosphatidylglycerophosphate phosphohydrolase (rxn10266_c0), EC 3.1.3.27
   H2O + Dianteisoheptadecanoylphosphatidylglycerophosphate => H+ + Phosphate + Dianteisoheptadecanoylphosphatidylglycerol  (cytosol)

45. Tetradecanoate transport via proton symport (rxn10163_c0)
   H+ [extracellular space] + Myristic acid [extracellular space] <=> H+ [cytosol] + Myristic acid [cytosol]

46. Peptidoglycan subunit synthesis (rxn10199_c0)
   Undecaprenyl-diphospho-N-acetylmuramoyl--N-acetylglucosamine-L-ala-D-glu-meso-2-6-diaminopimeloyl-D-ala-D-ala + Peptidoglycan polymer (n-1 subunits) <=> Bactoprenyl diphosphate + Peptidoglycan polymer (n subunits)  (cytosol)

47. L-glutamate:NAD+ oxidoreductase (transaminating) (rxn00069_c0), EC 1.4.1.14
   NAD + 2 L-Glutamate <=> H+ + NADH + L-Glutamine + 2-Oxoglutarate  (cytosol)
   KEGG R00093; MetaNetX MNXR100289

48. L-Aspartate:2-oxoglutarate aminotransferase (rxn00260_c0), EC 2.6.1.1
   2-Oxoglutarate + L-Aspartate <=> Oxaloacetate + L-Glutamate  (cytosol)
   KEGG R00355; MetaNetX MNXR96079

49. L-Glutamate:L-cysteine gamma-ligase (ADP-forming) (rxn00646_c0), EC 6.3.2.2
   ATP + L-Glutamate + L-Cysteine => H+ + ADP + Phosphate + gamma-Glutamylcysteine  (cytosol)
   KEGG R00894; MetaNetX MNXR100074

50. gamma-L-Glutamyl-L-cysteine:glycine ligase (ADP-forming) (rxn00351_c0), EC 6.3.2.3
   ATP + Glycine + gamma-Glutamylcysteine => H+ + ADP + Phosphate + GSH  (cytosol)
   KEGG R00497; MetaNetX MNXR100450

51. beta-alanine:2-oxoglutarate aminotransferase (rxn00657_c0), EC 2.6.1.19, 2.6.1.55
   2-Oxoglutarate + beta-Alanine <=> L-Glutamate + 3-Oxopropanoate  (cytosol)
   KEGG R00908; MetaNetX MNXR95862

52. 7,8-dihydropteroate:L-glutamate ligase (ADP-forming) (rxn01603_c0), EC 6.3.2.12
   ATP + L-Glutamate + Dihydropteroate => H+ + ADP + Phosphate + Dihydrofolate  (cytosol)
   MetaNetX MNXR97403

53. 5,6,7,8-Tetrahydrofolate:NAD+ oxidoreductase (rxn00684_c0), EC 1.5.1.3, 1.5.1.4
   NAD + Tetrahydrofolate <=> H+ + NADH + Dihydrofolate  (cytosol)
   KEGG R00936; MetaNetX MNXR97402

54. GLUt2 (rxn05297_c0)
   L-Glutamate [extracellular space] + H+ [extracellular space] <=> H+ [cytosol] + L-Glutamate [cytosol]

55. L-Phenylalanine:2-oxoglutarate aminotransferase (rxn00493_c0), EC 2.6.1.1, 2.6.1.57, 2.6.1.27
   2-Oxoglutarate + L-Phenylalanine <=> L-Glutamate + Phenylpyruvate  (cytosol)
   MetaNetX MNXR102631

56. L-Tyrosine:2-oxoglutarate aminotransferase (rxn00527_c0), EC 2.6.1.1
   2-Oxoglutarate + L-Tyrosine <=> L-Glutamate + p-hydroxyphenylpyruvate  (cytosol)
   KEGG R00734; MetaNetX MNXR105000

57. 3-oxopropanoate:NADP+ oxidoreductase (CoA-malonylating) (rxn00532_c0), EC 1.2.1.18
   NADP + CoA + 3-Oxopropanoate <=> H+ + NADPH + Malonyl-CoA  (cytosol)
   KEGG R00740; MetaNetX MNXR106663

58. b-ketoacyl synthetase (Iso-C17:0) (rxn05275_c0)
   17 H+ + 12 NADPH + 6 Malonyl-CoA + Isovaleryl-CoA => 6 CO2 + 5 H2O + 12 NADP + 7 CoA + fa11  (cytosol)

59. FACOAL170(ISO) (rxn05252_c0), EC 6.2.1.2, 6.2.1.3
   ATP + CoA + fa11 => PPi + AMP + fa11coa  (cytosol)

60. b-ketoacyl synthetase (Anteiso-C17:0) (rxn05276_c0)
   17 H+ + 12 NADPH + 6 Malonyl-CoA + 2-Methylbutyryl-CoA => 6 CO2 + 5 H2O + 12 NADP + 7 CoA + fa12  (cytosol)

61. FACOAL170(anteiso) (rxn05251_c0), EC 6.2.1.2, 6.2.1.3
   ATP + CoA + fa12 => PPi + AMP + fa12coa  (cytosol)

62. L-Alanine:3-oxopropanoate aminotransferase (rxn00656_c0), EC 2.6.1.18
   L-Alanine + 3-Oxopropanoate <=> Pyruvate + beta-Alanine  (cytosol)
   KEGG R00907; MetaNetX MNXR95865

63. pyruvate reversible transport via proton symport (rxn05469_c0)
   H+ [extracellular space] + Pyruvate [extracellular space] <=> H+ [cytosol] + Pyruvate [cytosol]
   Genes: k141_4779_3393_2623

64. Acetyl-CoA:formate C-acetyltransferase (rxn00157_c0), EC 2.3.1.54
   Pyruvate + CoA => Acetyl-CoA + Formate  (cytosol)
   KEGG R00212; MetaNetX MNXR102514

65. acetaldehyde:NAD+ oxidoreductase (CoA-acetylating) (rxn00171_c0), EC 1.2.1.10
   NAD + CoA + Acetaldehyde <=> H+ + NADH + Acetyl-CoA  (cytosol)
   KEGG R00228; MetaNetX MNXR95210

66. Acetate:CoA ligase (ADP-forming) (rxn00172_c0), EC 6.2.1.13
   ATP + CoA + Acetate <=> ADP + Phosphate + Acetyl-CoA  (cytosol)
   KEGG R00229; MetaNetX MNXR106436

67. pyruvate ferredoxin oxidoreductase (rxn05938_c0), EC 1.2.7.1, 1.2.7.2
   H+ + CO2 + Acetyl-CoA + 2 Reducedferredoxin <=> Pyruvate + CoA + 2 Oxidizedferredoxin  (cytosol)

68. 3-deoxy-D-manno-octulosonate D-arabinose-lyase (pyruvate-forming) (rxn01151_c0), EC 4.1.2.23
   KDO <=> Pyruvate + D-Arabinose  (cytosol)
   KEGG R01576; MetaNetX MNXR107061

69. 1-Deoxy-D-xylulose-5-phosphate pyruvate-lyase (carboxylating) (rxn03909_c0), EC 2.2.1.7
   H+ + Pyruvate + Glyceraldehyde3-phosphate => CO2 + 1-deoxy-D-xylulose5-phosphate  (cytosol)
   KEGG R05636; MetaNetX MNXR97831

70. PDH2 (rxn10951_c0), EC 1.2.7.1, 1.2.7.2
   2 H+ + Pyruvate + CoA + FMN => CO2 + Acetyl-CoA + FMNH2  (cytosol)

71. RXN-8807 (rxn25164_c0), EC 2.8.3.18
   Acetyl-CoA + Succinate <=> Acetate + Succinyl-CoA  (cytosol)

72. acetate reversible transport via proton symport (rxn05488_c0), EC 2.A.1.13.-
   H+ [extracellular space] + Acetate [extracellular space] <=> H+ [cytosol] + Acetate [cytosol]
   MetaNetX MNXR95429

73. ATP:acetate phosphotransferase (rxn00225_c0), EC 2.7.2.15, 2.7.2.1
   ATP + Acetate <=> ADP + Acetylphosphate  (cytosol)
   KEGG R00315; MetaNetX MNXR95269

74. diphosphate:acetate phosphotransferase (rxn00230_c0), EC 2.7.2.12
   PPi + Acetate <=> Phosphate + Acetylphosphate  (cytosol)
   KEGG R00320; MetaNetX MNXR106471

75. UDP-3-O-[(3R)-3-hydroxymyristoyl]-N-acetylglucosamine amidohydrolase (rxn03146_c0), EC 3.5.1.108
   H2O + UDP-3-O-(beta-hydroxymyristoyl)-N-acetylglucosamine <=> Acetate + UDP-3-O-(beta-hydroxymyristoyl)-D-glucosamine  (cytosol)
   KEGG R04587; MetaNetX MNXR105110

76. N-acetyl-L-citrulline amidohydrolase (rxn15972_c0), EC 3.5.1.16
   H2O + N-Acetyl-L-citrulline <=> Acetate + Citrulline  (cytosol)

77. (3R)-3-hydroxymyristoyl-[acyl-carrier protein]:UDP-3-O-[(3R)-3-hydroxymyristoyl]-alpha-D-glucosamine N-acetyltransferase (rxn06723_c0), EC 2.3.1.191
   UDP-3-O-(beta-hydroxymyristoyl)-D-glucosamine + HMA => H+ + ACP + UDP-2,3-bis(3-hydroxytetradecanoyl)glucosamine  (cytosol)
   KEGG R04550; MetaNetX MNXR105007

78. UDP-2,3-bis[(3R)-3-hydroxymyristoyl]-alpha-D-glucosamine 2,3-bis[(3R)-3-hydroxymyristoyl]-beta-D-glucosaminyl 1-phosphate phosphohydrolase (rxn03130_c0), EC 3.6.1.54
   H2O + UDP-2,3-bis(3-hydroxytetradecanoyl)glucosamine => 2 H+ + UMP + Lipid X  (cytosol)
   KEGG R04549; MetaNetX MNXR105170

79. UDP-2,3-bis(3-hydroxytetradecanoyl)glucosamine:2,3-bis-(3-hydroxytetradecanoyl)-alpha-D-glucosaminyl-1-phosphate 2,3-bis(3-hydroxytetradecanoyl)-glucosaminyltransferase (rxn03159_c0), EC 2.4.1.182
   UDP-2,3-bis(3-hydroxytetradecanoyl)glucosamine + Lipid X <=> UDP + Lipid A disaccharide  (cytosol)
   KEGG R04606; MetaNetX MNXR101119

80. ATP:2,3,2',3'-tetrakis(3-hydroxytetradecanoyl)-D-glucosaminyl-beta-D-1,6-glucosaminyl-alpha-phosphate 4-O'-phosphotransferase (rxn03181_c0), EC 2.7.1.130
   ATP + Lipid A disaccharide => H+ + ADP + Lipid IV(A)  (cytosol)
   KEGG R04657; MetaNetX MNXR104762

81. CMP-3-deoxy-D-manno-oct-2-ulosonate:lipid IVA 3-deoxy-D-manno-oct-2-ulosonate transferase (rxn03182_c0), EC 2.4.99.12
   CMP-KDO + Lipid IV(A) => H+ + CMP + KDO-lipid IV(A)  (cytosol)
   KEGG R04658; MetaNetX MNXR101683

82. CMP-3-deoxy-D-manno-oct-2-ulosonate:(KDO)-lipid IVA 3-deoxy-D-manno-oct-2-ulosonate transferase (rxn03439_c0), EC 2.4.99.13
   CMP-KDO + KDO-lipid IV(A) => H+ + CMP + kdo2-lipid iva  (cytosol)
   KEGG R05074, R06285; MetaNetX MNXR101684

83. Endotoxin Synthesis (lauroyl transferase) (rxn06865_c0), EC 2.3.1.-, 2.3.1.241
   Dodecanoyl-ACP + kdo2-lipid iva => ACP + Lauroyl-KDO2-lipid IV(A)  (cytosol)
   KEGG R05146; MetaNetX MNXR109353

84. Endotoxin Synthesis (myristoyl transferase) (rxn06848_c0), EC 2.3.1.-
   Myristoyl-ACP + Lauroyl-KDO2-lipid IV(A) => ACP + kdo2-lipid a  (cytosol)
   KEGG R05075; MetaNetX MNXR109301

85. heptosyltransferase I (LPS core synthesis) (rxn08710_c0), EC 2.4.-.-
   ADP-L-glycero-D-manno-heptose + kdo2-lipid a => ADP + heptosyl-kdo2-lipidA  (cytosol)

86. heptosyltransferase II (LPS core synthesis) (rxn08711_c0), EC 2.-.-.-
   ADP-L-glycero-D-manno-heptose + heptosyl-kdo2-lipidA <=> ADP + heptosyl-heptosyl-kdo2-lipidA  (cytosol)
   MetaNetX MNXR100604

87. LPS heptose kinase I (LPS core synthesis) (rxn08708_c0)
   ATP + heptosyl-heptosyl-kdo2-lipidA => H+ + ADP + phospho-heptosyl-heptosyl-kdo2-lipidA  (cytosol)

88. heptosyltransferase III (LPS core synthesis) (rxn08712_c0)
   ADP-L-glycero-D-manno-heptose + phospho-heptosyl-heptosyl-kdo2-lipidA <=> ADP + heptosyl-phospho-heptosyl-heptosyl-kdo2-lipidA  (cytosol)

89. LPS heptose kinase II (LPS core synthesis) (rxn08709_c0)
   ATP + heptosyl-phospho-heptosyl-heptosyl-kdo2-lipidA => H+ + ADP + phospho-heptosyl-phospho-heptosyl-heptosyl-kdo2-lipidA  (cytosol)

90. 3-deoxy-D-manno-octulosonic acid transferase III (LPS core biosynthesis) (rxn08954_c0)
   CMP-KDO + phospho-heptosyl-phospho-heptosyl-heptosyl-kdo2-lipidA => H+ + CMP + kdo-phospho-heptosyl-phospho-heptosyl-heptosyl-kdo2-lipidA  (cytosol)

91. rhamnosyltransferase I (LPS core biosynthesis) (rxn09225_c0)
   4 H+ + kdo-phospho-heptosyl-phospho-heptosyl-heptosyl-kdo2-lipidA + dTDP-rhamnose => dTDP + inner core oligosaccharide lipid A  (cytosol)

92. ATP:dTDP phosphotransferase (rxn01512_c0), EC 2.7.4.6
   ATP + dTDP <=> ADP + TTP  (cytosol)
   KEGG R02093; MetaNetX MNXR101937

93. dTTP:alpha-D-glucose-1-phosphate thymidylyltransferase (rxn01675_c0), EC 2.7.7.24
   Glucose-1-phosphate + TTP <=> PPi + dTDPglucose  (cytosol)
   KEGG R02328; MetaNetX MNXR99846

94. dTDPglucose 4,6-hydro-lyase (rxn01997_c0), EC 4.2.1.46
   dTDPglucose => H2O + dTDP-4-oxo-6-deoxy-D-glucose  (cytosol)
   KEGG R06513; MetaNetX MNXR104761

95. dTDP-6-deoxy-L-mannose:NADP+ 4-oxidoreductase (3,5-epimerizing) (rxn15874_c0), EC 1.1.1.-
   NADP + dTDP-rhamnose <=> H+ + NADPH + dTDP-4-oxo-6-deoxy-D-glucose  (cytosol)

96. glucosyltransferase I (LPS core synthesis) (rxn08618_c0)
   UDP-glucose + inner core oligosaccharide lipid A => 4 H+ + UDP + glucosyl-inner core oligosaccharide lipid A  (cytosol)

97. galactosyltransferase I (LPS core synthesis) (rxn08583_c0)
   UDP-glucose + glucosyl-inner core oligosaccharide lipid A <=> UDP + galactosyl-glucosyl-inner core oligosaccharide lipid A  (cytosol)

98. glucosyltransferase II (LPS core synthesis) (rxn08619_c0)
   UDP-glucose + galactosyl-glucosyl-inner core oligosaccharide lipid A <=> UDP + glucosyl-galactosyl-glucosyl-inner core oligosaccharide lipid A  (cytosol)

99. glucosyltransferase III (LPS core synthesis) (rxn08620_c0)
   UDP-glucose + glucosyl-galactosyl-glucosyl-inner core oligosaccharide lipid A <=> UDP + glucosyl-glucosyl-galactosyl-glucosyl-inner core oligosaccharide lipid A  (cytosol)

100. heptosyltransferase IV (LPS core synthesis) (rxn08713_c0)
   ADP-L-glycero-D-manno-heptose + glucosyl-glucosyl-galactosyl-glucosyl-inner core oligosaccharide lipid A <=> ADP + core oligosaccharide lipid A  (cytosol)

101. Succinyl-CoA:glycine C-succinyl-transferase(decarboxylating) (rxn00599_c0), EC 2.3.1.37
   H+ + Glycine + Succinyl-CoA => CO2 + CoA + 5-Aminolevulinate  (cytosol)
   KEGG R00830; MetaNetX MNXR95695

102. 5-aminolevulinate hydro-lyase (adding 5-aminolevulinate and cyclizing; porphobilinogen-forming) (rxn00029_c0), EC 4.2.1.24
   2 5-Aminolevulinate => H+ + 2 H2O + Porphobilinogen  (cytosol)
   KEGG R00036; MetaNetX MNXR103095

103. porphobilinogen:(4-[2-carboxyethyl]-3-[carboxymethyl]pyrrol-2-yl)methyltransferase (hydrolysing) (rxn00060_c0), EC 2.5.1.61, 4.3.1.8
   H2O + 4 Porphobilinogen => 4 NH3 + Hydroxymethylbilane  (cytosol)
   KEGG R00084; MetaNetX MNXR100658

104. TMDSf (rxn11007_c0), EC 2.1.1.45
   5-10-Methylenetetrahydrofolate + dUMP + FMNH2 <=> H+ + Tetrahydrofolate + dTMP + FMN  (cytosol)

105. ATP:FMN adenylyltransferase (rxn00122_c0), EC 2.7.7.2
   ATP + FMN <=> PPi + FAD  (cytosol)
   KEGG R00161; MetaNetX MNXR95501

106. D-Glucose-1-phosphate:riboflavin 5'-phosphotransferase (rxn15052_c0), EC 2.7.1.42
   Glucose-1-phosphate + Riboflavin <=> ALPHA-D-GLUCOSE + FMN  (cytosol)

107. alpha-D-Glucose aldose-ketose-isomerase (rxn15087_c0), EC 5.3.1.5
   ALPHA-D-GLUCOSE <=> D-Fructose  (cytosol)

108. D-fructose transport in via proton symport (rxn09681_c0)
   H+ [extracellular space] + D-Fructose [extracellular space] <=> H+ [cytosol] + D-Fructose [cytosol]

109. ADP-glucose:D-fructose 2-alpha-D-glucosyltransferase (rxn14104_c0), EC 2.4.1.13
   ADP + Sucrose <=> D-Fructose + ADPglucose  (cytosol)
   KEGG R08676; MetaNetX MNXR112191

110. 5,10-Methylenetetrahydrofolate:glycine hydroxymethyltransferase (rxn00692_c0), EC 2.1.2.1
   H2O + Glycine + 5-10-Methylenetetrahydrofolate <=> L-Serine + Tetrahydrofolate  (cytosol)
   KEGG R00945; MetaNetX MNXR100142

111. SERt2 (rxn05307_c0), EC 2.A.42.-.-
   H+ [extracellular space] + L-Serine [extracellular space] <=> H+ [cytosol] + L-Serine [cytosol]
   MetaNetX MNXR104352

112. 10-Formyltetrahydrofolate:5'-phosphoribosylglycinamide formyltransferase (rxn03004_c0), EC 2.1.2.2
   10-Formyltetrahydrofolate + GAR <=> H+ + Tetrahydrofolate + N-Formyl-GAR  (cytosol)
   KEGG R04325; MetaNetX MNXR99623

113. formaldehyde thf binding (rxn12217_c0)
   Tetrahydrofolate + Formaldehyde => H2O + 5-10-Methylenetetrahydrofolate  (cytosol)
   KEGG R09093; MetaNetX MNXR112536

114. 5,10-methylenetetrahydrofolate,NADPH:dUMP C-methyltransferase (rxn04464_c0), EC 2.1.1.148
   5-10-Methylenetetrahydrofolate + dUMP + FADH2 => H+ + Tetrahydrofolate + dTMP + FAD  (cytosol)

115. methylene tetrahydrofolate reductase (bifurcating) (rxn90071_c0)
   2 NAD + 5-Methyltetrahydrofolate + 2 Reducedferredoxin <=> 2 NADH + 5-10-Methylenetetrahydrofolate + 2 Oxidizedferredoxin  (cytosol)

116. 5'-Phosphoribosylformylglycinamide:L-glutamine amido-ligase (ADP-forming) (rxn03084_c0), EC 6.3.5.3
   H2O + ATP + L-Glutamine + N-Formyl-GAR => H+ + ADP + Phosphate + L-Glutamate + 5'-Phosphoribosylformylglycinamidine  (cytosol)
   MetaNetX MNXR108904

117. (R)-Lactate:NAD+ oxidoreductase (rxn00500_c0), EC 1.1.1.28
   NAD + D-Lactate <=> H+ + Pyruvate + NADH  (cytosol)
   KEGG R00704; MetaNetX MNXR101037

118. D-arabinose aldose-ketose-isomerase (rxn01152_c0), EC 5.3.1.3
   D-Arabinose <=> D-Ribulose  (cytosol)
   KEGG R01577; MetaNetX MNXR95909

119. D-arabinitol:NAD+ 2-oxidoreductase (D-ribulose-forming) (rxn04932_c0), EC 1.1.1.250
   NAD + D-Lyxitol <=> H+ + NADH + D-Ribulose  (cytosol)
   KEGG R07134; MetaNetX MNXR110836

120. ATP:oxaloacetate carboxy-lyase (transphosphorylating;phosphoenolpyruvate-forming) (rxn00247_c0), EC 4.1.1.49
   ATP + Oxaloacetate <=> CO2 + ADP + Phosphoenolpyruvate  (cytosol)
   KEGG R00341; MetaNetX MNXR103099

121. trehalose transport via PEP:Pyr PTS (rxn02005_c0)
   Phosphoenolpyruvate [cytosol] + TRHL [extracellular space] => Pyruvate [cytosol] + Trehalose 6-phosphate [cytosol]
   Genes: k141_95609_78_1412

122. cellobiose transport via PEP:Pyr PTS (rxn05518_c0)
   Phosphoenolpyruvate [cytosol] + CELB [extracellular space] => Pyruvate [cytosol] + cellobiose 6-phoshate [cytosol]
   Genes: k141_28775_280_1245

123. 6-phospho-beta-D-glucosyl-(1->4)-D-glucose 6-phosphoglucohydrolase (rxn00608_c0), EC 3.2.1.86
   H2O + cellobiose 6-phoshate => D-Glucose + D-glucose-6-phosphate  (cytosol)
   KEGG R00839, R06112; MetaNetX MNXR96758

124. ATP:D-glucose 6-phosphotransferase (rxn00216_c0), EC 2.7.1.1, 2.7.1.2
   ATP + D-Glucose => H+ + ADP + D-glucose-6-phosphate  (cytosol)
   KEGG R00299; MetaNetX MNXR100612

125. D-glucose-6-phosphate aldose-ketose-isomerase (rxn00558_c0), EC 5.3.1.9
   D-glucose-6-phosphate <=> D-fructose-6-phosphate  (cytosol)
   KEGG R00771; MetaNetX MNXR106678

126. D-fructose-6-phosphate D-erythrose-4-phosphate-lyase (adding phosphate; acetyl-phosphate-forming) (rxn00548_c0), EC 4.1.2.22
   Phosphate + D-fructose-6-phosphate => H2O + Acetylphosphate + D-Erythrose4-phosphate  (cytosol)
   KEGG R00761; MetaNetX MNXR106669

127. Phosphoenolpyruvate:D-erythrose-4-phosphate C-(1-carboxyvinyl)transferase (phosphate hydrolysing, 2-carboxy-2-oxoethyl-forming) (rxn01332_c0), EC 2.5.1.54, 4.1.2.15
   H2O + Phosphoenolpyruvate + D-Erythrose4-phosphate => Phosphate + DAHP  (cytosol)
   KEGG R01826; MetaNetX MNXR97218

128. sedoheptulose-7-phosphate:D-glyceraldehyde-3-phosphate glyceronetransferase (rxn01333_c0), EC 2.2.1.2
   Glyceraldehyde3-phosphate + Sedoheptulose7-phosphate <=> D-fructose-6-phosphate + D-Erythrose4-phosphate  (cytosol)
   KEGG R08575; MetaNetX MNXR112107

129. UTP:D-fructose-6-phosphate 1-phosphotransferase (rxn00556_c0), EC 2.7.1.11
   UTP + D-fructose-6-phosphate => H+ + UDP + D-fructose-1,6-bisphosphate  (cytosol)
   KEGG R00769; MetaNetX MNXR106676

130. D-mannose-6-phosphate aldose-ketose-isomerase (rxn00559_c0), EC 5.3.1.8
   D-mannose-6-phosphate <=> D-fructose-6-phosphate  (cytosol)
   KEGG R00772; MetaNetX MNXR106679

131. D-fructose transport via PEP:Pyr PTS (rxn05560_c0)
   Phosphoenolpyruvate [cytosol] + D-Fructose [extracellular space] => Pyruvate [cytosol] + D-fructose-1-phosphate [cytosol]
   Genes: k141_64565_383_1969 or k141_81208_2948_1095 or k141_95609_60_1457

132. D-glucosamine transport via PEP:Pyr PTS (rxn05569_c0)
   Phosphoenolpyruvate [cytosol] + GLUM [extracellular space] => Pyruvate [cytosol] + D-Glucosamine phosphate [cytosol]
   Genes: k141_95609_60_1457